Nitrogen cycle - Crossiella sp. CA-258035
KEGG pathway cros01310
Organism: Crossiella sp. CA-258035 (Prokaryotes > Bacteria > Actinomycetota > Crossiella)
Projected from a reference pathway through KEGG orthologs, so not all of it need apply to this organism.
Class: Pathway map

Dissimilatory nitrate reduction, nitrate => ammonia (module M00530, complete in this genome)
(1) Nitrate => Nitrite. Nitrite + Acceptor + H2O <=> Nitrate + Reduced acceptor (R00798, EC 1.7.99.-). Catalysed by assimilatory nitrate reductase electron transfer subunit: N8J89_36310; nitrate reductase / nitrite oxidoreductase, alpha subunit: N8J89_25570; nitrate reductase / nitrite oxidoreductase, beta subunit: narH (N8J89_25575); assimilatory nitrate reductase catalytic subunit: N8J89_36315; nitrate reductase gamma subunit: narI (N8J89_25585). Alternatively: Nitrate + Hydroquinone <=> Nitrite + Quinone + H2O (R09497, EC 1.7.5.1). Catalysed by nitrate reductase / nitrite oxidoreductase, alpha subunit: N8J89_25570; nitrate reductase / nitrite oxidoreductase, beta subunit: narH; nitrate reductase gamma subunit: narI.
(2) Nitrite => Ammonia. Ammonia + 3 NAD+ + 2 H2O <=> Nitrite + 3 NADH + 3 H+ (R00787, EC 1.7.1.15). Catalysed by nitrite reductase (NADH) large subunit: nirB (N8J89_36260); nitrite reductase (NADH) small subunit: nirD (N8J89_36255).

Modules complete in this genome
- Dissimilatory nitrate reduction, nitrate => ammonia (M00530)
